Pathway: Metabolic pathways - Microbacterium sp. No. 7 (part 5 of 7)
KEGG pathway mio01100
Organism: Microbacterium sp. No. 7 (Prokaryotes > Bacteria > Actinomycetota > Microbacterium)
The steps and any description are KEGG's general ones. This genome's genes are matched to them by orthology.

Further reactions:
* L-Serine <=> Pyruvate. L-Serine <=> Pyruvate + Ammonia (R00220, EC 4.3.1.17, 4.3.1.19). Catalysed by L-serine dehydratase: AOA12_01460, AOA12_08300; threonine dehydratase: AOA12_08015.
* 3-Aminopropanal <=> beta-Alanine. 3-Aminopropanal + NAD+ + H2O <=> beta-Alanine + NADH + H+ (R00904, EC 1.2.1.3). Catalysed by aldehyde dehydrogenase (NAD+): AOA12_02350, AOA12_02640, AOA12_02665, AOA12_02755, AOA12_04605, AOA12_04695, AOA12_05030, AOA12_06565, AOA12_14900, AOA12_17685, AOA12_18125, AOA12_19235, AOA12_19430, AOA12_20670.
* L-Glutamate + L-Cysteine <=> gamma-L-Glutamyl-L-cysteine. ATP + L-Glutamate + L-Cysteine <=> ADP + Orthophosphate + gamma-L-Glutamyl-L-cysteine (R00894, EC 6.3.2.2). Catalysed by glutamate---cysteine ligase / carboxylate-amine ligase: AOA12_10620.
* UDP-2-acetamido-3-amino-2,3-dideoxy-alpha-D-glucuronate <=> UDP-2,3-diacetamido-2,3-dideoxy-alpha-D-glucuronate. Acetyl-CoA + UDP-2-acetamido-3-amino-2,3-dideoxy-alpha-D-glucuronate <=> CoA + UDP-2,3-diacetamido-2,3-dideoxy-alpha-D-glucuronate (R10100, EC 2.3.1.201). Catalysed by UDP-2-acetamido-3-amino-2,3-dideoxy-glucuronate N-acetyltransferase: AOA12_05500.
* 1D-myo-Inositol 3-phosphate <=> myo-Inositol. 1D-myo-Inositol 3-phosphate + H2O <=> myo-Inositol + Orthophosphate (R01187, EC 3.1.3.25). Catalysed by myo-inositol-1(or 4)-monophosphatase: AOA12_16755.
* N4-Acetylaminobutanal <=> 4-Acetamidobutanoate. N4-Acetylaminobutanal + NAD+ + H2O <=> 4-Acetamidobutanoate + NADH + H+ (R05050, EC 1.2.1.3). Catalysed by aldehyde dehydrogenase (NAD+): AOA12_02350, AOA12_02640, AOA12_02665, AOA12_02755, AOA12_04605, AOA12_04695, AOA12_05030, AOA12_06565, AOA12_14900, AOA12_17685, AOA12_18125, AOA12_19235, AOA12_19430, AOA12_20670.
* 2-Oxo-2,3-dihydrofuran-5-acetate <=> 3-Oxoadipate. 2-Oxo-2,3-dihydrofuran-5-acetate + H2O <=> 3-Oxoadipate (R02991, EC 3.1.1.24). Catalysed by 3-oxoadipate enol-lactonase: AOA12_07270.
* 1-Acyl-sn-glycerol 3-phosphate <=> Phosphatidate. Phosphatidate + CoA <=> 1-Acyl-sn-glycerol 3-phosphate + Acyl-CoA (R02241, EC 2.3.1.51). Catalysed by 1-acyl-sn-glycerol-3-phosphate acyltransferase: AOA12_13290, AOA12_15075.
* 2,5-Dioxopentanoate <=> 2-Oxoglutarate. 2,5-Dioxopentanoate + NADP+ + H2O <=> 2-Oxoglutarate + NADPH + H+ (R00264, EC 1.2.1.3). Catalysed by aldehyde dehydrogenase (NAD+): AOA12_02350, AOA12_02640, AOA12_02665, AOA12_02755, AOA12_04605, AOA12_04695, AOA12_05030, AOA12_06565, AOA12_14900, AOA12_17685, AOA12_18125, AOA12_19235, AOA12_19430, AOA12_20670.
* 3-(Methylthio)propanoyl-CoA <=> 3-(Methylthio)acryloyl-CoA. 3-(Methylthio)propanoyl-CoA + Acceptor <=> 3-(Methylthio)acryloyl-CoA + Reduced acceptor (R11130, EC 1.3.99.41). Catalysed by 3-(methylsulfanyl)propanoyl-CoA dehydrogenase: AOA12_04310.
* Succinate semialdehyde <=> Succinate. Succinate semialdehyde + NAD+ + H2O <=> Succinate + NADH + H+ (R00713, EC 1.2.1.16). Catalysed by succinate-semialdehyde dehydrogenase / glutarate-semialdehyde dehydrogenase: AOA12_15245, AOA12_16440, AOA12_18365, AOA12_19630.
* Succinate semialdehyde <=> Succinate. Succinate semialdehyde + NADP+ + H2O <=> Succinate + NADPH + H+ (R00714, EC 1.2.1.16, 1.2.1.79). Catalysed by succinate-semialdehyde dehydrogenase / glutarate-semialdehyde dehydrogenase: AOA12_15245, AOA12_16440, AOA12_18365, AOA12_19630.
* Phosphatidate <=> CDP-diacylglycerol. CTP + Phosphatidate <=> Diphosphate + CDP-diacylglycerol (R01799, EC 2.7.7.41). Catalysed by phosphatidate cytidylyltransferase: AOA12_10410.
* L-Arogenate <=> L-Phenylalanine. L-Arogenate <=> L-Phenylalanine + H2O + CO2 (R00691, EC 4.2.1.51). Catalysed by prephenate dehydratase: AOA12_02980.
* Nitrite <=> Ammonia. Ammonia + 3 NAD+ + 2 H2O <=> Nitrite + 3 NADH + 3 H+ (R00787, EC 1.7.1.15). Catalysed by nitrite reductase (NADH) large subunit: AOA12_02240; nitrite reductase (NADH) small subunit: AOA12_02245.
* UDP-N-acetyl-alpha-D-glucosamine <=> UDP-N-acetyl-D-mannosamine (R00420, EC 5.1.3.14). Catalysed by UDP-N-acetylglucosamine 2-epimerase (non-hydrolysing): AOA12_05520.
* UDP-alpha-D-galactose <=> UDP-alpha-D-galactofuranose (R00505, EC 5.4.99.9). Catalysed by UDP-galactopyranose mutase: AOA12_05545.
* Hexadecanoic acid <=> Palmitoyl-CoA. ATP + Hexadecanoic acid + CoA <=> AMP + Palmitoyl-CoA + Diphosphate (R01280, EC 6.2.1.3). Catalysed by long-chain-fatty-acid---CoA ligase: AOA12_02610, AOA12_06840, AOA12_08415, AOA12_10335, AOA12_13295.
* D-Ribose 5-phosphate <=> 5-Phospho-alpha-D-ribose 1-diphosphate. ATP + D-Ribose 5-phosphate <=> AMP + 5-Phospho-alpha-D-ribose 1-diphosphate (R01049, EC 2.7.6.1). Catalysed by ribose-phosphate pyrophosphokinase: AOA12_07795.
* D-Ribose 5-phosphate + D-Glyceraldehyde 3-phosphate + L-Glutamine <=> Pyridoxal phosphate. D-Ribose 5-phosphate + D-Glyceraldehyde 3-phosphate + L-Glutamine <=> Pyridoxal phosphate + L-Glutamate + 3 H2O + Orthophosphate (R10089, EC 4.3.3.6). Catalysed by pyridoxal 5'-phosphate synthase pdxS subunit: AOA12_10695; pyridoxal 5'-phosphate synthase pdxT subunit: AOA12_10655.
* 2-Oxoadipate <=> Glutaryl-CoA. 2-Oxoadipate + CoA + NAD+ <=> Glutaryl-CoA + CO2 + NADH + H+ (R01933, EC 1.2.1.-). Catalysed by dihydrolipoyl dehydrogenase: AOA12_11250, AOA12_13345.
* Malonyl-[acyl-carrier protein] + Hexadecanoyl-[acp] <=> 3-Oxostearoyl-[acp]. Hexadecanoyl-[acp] + Malonyl-[acyl-carrier protein] <=> 3-Oxostearoyl-[acp] + Acyl-carrier protein + CO2 (R07762, EC 2.3.1.179). Catalysed by 3-oxoacyl-[acyl-carrier-protein] synthase II: AOA12_01475, AOA12_11405, AOA12_18890.
* 3-Oxostearoyl-[acp] <=> (3R)-3-Hydroxyoctadecanoyl-[acyl-carrier protein]. 3-Oxostearoyl-[acp] + NADPH + H+ <=> (3R)-3-Hydroxyoctadecanoyl-[acyl-carrier protein] + NADP+ (R07763, EC 1.1.1.100). Catalysed by 3-oxoacyl-[acyl-carrier protein] reductase: AOA12_04725, AOA12_12680, AOA12_20295.
* Octanoic acid <=> [Lipoyl-carrier protein E2]-N6-octanoyl-L-lysine. ATP + Octanoic acid + Lipoyl-carrier protein E2 <=> [Lipoyl-carrier protein E2]-N6-octanoyl-L-lysine + AMP + Diphosphate (R12429, EC 6.3.1.20). Catalysed by lipoate---protein ligase: AOA12_02960.
* Retinol <=> Retinal. Retinol + NAD+ <=> Retinal + NADH + H+ (R02124, EC 1.1.1.1). Catalysed by S-(hydroxymethyl)glutathione dehydrogenase / alcohol dehydrogenase: AOA12_02660, AOA12_04870, AOA12_05035, AOA12_15250; alcohol dehydrogenase, propanol-preferring: AOA12_01610, AOA12_23165.
* CoA <=> Acyl-carrier protein. CoA + Apo-[acyl-carrier protein] <=> Adenosine 3',5'-bisphosphate + Acyl-carrier protein (R01625, EC 2.7.8.7). Catalysed by holo-[acyl-carrier protein] synthase: AOA12_04015.
* Acetoacetyl-CoA <=> Acetoacetate. Succinyl-CoA + Acetoacetate <=> Succinate + Acetoacetyl-CoA (R00410, EC 2.8.3.5). Catalysed by 3-oxoacid CoA-transferase subunit A: AOA12_09025; 3-oxoacid CoA-transferase subunit B: AOA12_09030.
* Acetoacetyl-CoA <=> Acetoacetate. ATP + Acetoacetate + CoA <=> AMP + Diphosphate + Acetoacetyl-CoA (R01357, EC 6.2.1.16). Catalysed by acetoacetyl-CoA synthetase: AOA12_16280.
* (S)-3-Hydroxybutanoyl-CoA <=> (R)-3-Hydroxybutanoyl-CoA (R03276, EC 5.1.2.3). Catalysed by 3-hydroxyacyl-CoA dehydrogenase / enoyl-CoA hydratase / 3-hydroxybutyryl-CoA epimerase: AOA12_18075, AOA12_19025.
* 3-Oxopropanoate <=> beta-Alanine. beta-Alanine + 2-Oxoglutarate <=> 3-Oxopropanoate + L-Glutamate (R00908, EC 2.6.1.55). Catalysed by taurine---2-oxoglutarate transaminase: AOA12_17285, AOA12_19320.
* Propanoyl-CoA <=> Propanoyl phosphate. Propanoyl-CoA + Orthophosphate <=> Propanoyl phosphate + CoA (R00921, EC 2.3.1.8). Catalysed by phosphate acetyltransferase: AOA12_05820.
* Propanoyl-CoA <=> 2-Methylacetoacetyl-CoA. Propanoyl-CoA + Acetyl-CoA <=> CoA + 2-Methylacetoacetyl-CoA (R00927, EC 2.3.1.16). Catalysed by acetyl-CoA acyltransferase: AOA12_02360, AOA12_11130, AOA12_12550.
* Propanoyl-CoA <=> Enzyme N6-(S-propyldihydrolipoyl)lysine. Propanoyl-CoA + Enzyme N6-(dihydrolipoyl)lysine <=> CoA + Enzyme N6-(S-propyldihydrolipoyl)lysine (R10998, EC 2.3.1.168). Catalysed by 2-oxoisovalerate dehydrogenase E2 component (dihydrolipoyl transacylase): AOA12_01870, AOA12_12610.
* 2-Chloro-3-oxoadipate <=> 2,5-Dichloro-4-oxohex-2-enedioate. 2,5-Dichloro-4-oxohex-2-enedioate + 2 NADH + 2 H+ <=> 2-Chloro-3-oxoadipate + Hydrochloric acid + 2 NAD+ (R06848, EC 1.3.1.32). Catalysed by maleylacetate reductase: AOA12_13470.
* 2,5-Dichloro-4-oxohex-2-enedioate <=> 2,5-Dichloro-carboxymethylenebut-2-en-4-olide. 2,5-Dichloro-carboxymethylenebut-2-en-4-olide + H2O <=> 2,5-Dichloro-4-oxohex-2-enedioate (R06835, EC 3.1.1.45). Catalysed by carboxymethylenebutenolidase: AOA12_14250.
* L-Glutamate <=> L-Glutamine. L-Glutamine + H2O <=> L-Glutamate + Ammonia (R00256, EC 3.5.1.2, 6.3.5.5). Catalysed by glutaminase: AOA12_15430; carbamoyl-phosphate synthase large subunit: carB; carbamoyl-phosphate synthase small subunit: AOA12_09775; phosphoribosylformylglycinamidine synthase subunit PurQ / glutaminase: AOA12_20660.
* L-Glutamate <=> D-Glutamate (R00260, EC 5.1.1.3). Catalysed by glutamate racemase: AOA12_08785.
* 2-Oxoglutarate <=> L-Glutamate. 2 L-Glutamate + NADP+ <=> L-Glutamine + 2-Oxoglutarate + NADPH + H+ (R00114, EC 1.4.1.13). Catalysed by glutamate synthase (NADPH) large chain: AOA12_06620, AOA12_09875; glutamate synthase (NADPH) small chain: gltD.
* L-Glutamate <=> (S)-1-Pyrroline-5-carboxylate. (S)-1-Pyrroline-5-carboxylate + NAD+ + 2 H2O <=> L-Glutamate + NADH + H+ (R00707, EC 1.2.1.88). Catalysed by RHH-type transcriptional regulator, proline utilization regulon repressor / proline dehydrogenase / delta 1-pyrroline-5-carboxylate dehydrogenase: AOA12_21190.
* 2-Oxoglutarate <=> L-Glutamate. L-Glutamate + NAD+ + H2O <=> 2-Oxoglutarate + Ammonia + NADH + H+ (R00243, EC 1.4.1.2). Catalysed by glutamate dehydrogenase: AOA12_00105.
* (4R)-4-Hydroxy-2-oxoglutarate <=> L-erythro-4-Hydroxyglutamate. L-erythro-4-Hydroxyglutamate + 2-Oxoglutarate <=> (4R)-4-Hydroxy-2-oxoglutarate + L-Glutamate (R05052, EC 2.6.1.1). Catalysed by aspartate aminotransferase: AOA12_16030.
* L-erythro-4-Hydroxyglutamate <=> L-1-Pyrroline-3-hydroxy-5-carboxylate. L-1-Pyrroline-3-hydroxy-5-carboxylate + NAD+ + 2 H2O <=> L-erythro-4-Hydroxyglutamate + NADH + H+ (R04444, EC 1.2.1.88). Catalysed by RHH-type transcriptional regulator, proline utilization regulon repressor / proline dehydrogenase / delta 1-pyrroline-5-carboxylate dehydrogenase: AOA12_21190.
* L-erythro-4-Hydroxyglutamate <=> L-1-Pyrroline-3-hydroxy-5-carboxylate. L-1-Pyrroline-3-hydroxy-5-carboxylate + NADP+ + 2 H2O <=> L-erythro-4-Hydroxyglutamate + NADPH + H+ (R04445, EC 1.2.1.88). Catalysed by RHH-type transcriptional regulator, proline utilization regulon repressor / proline dehydrogenase / delta 1-pyrroline-5-carboxylate dehydrogenase: AOA12_21190.
* L-erythro-4-Hydroxyglutamate <=> L-4-Hydroxyglutamate semialdehyde. L-erythro-4-Hydroxyglutamate + NADH + H+ <=> L-4-Hydroxyglutamate semialdehyde + NAD+ + H2O (R05051, EC 1.2.1.88). Catalysed by RHH-type transcriptional regulator, proline utilization regulon repressor / proline dehydrogenase / delta 1-pyrroline-5-carboxylate dehydrogenase: AOA12_21190.
* Glyoxylate <=> Glycolate. Glycolate + Acceptor <=> Glyoxylate + Reduced acceptor (R00476, EC 1.1.99.14). Catalysed by glycolate dehydrogenase FAD-linked subunit: AOA12_01465, AOA12_04455.
* Pyridoxine <=> Pyridoxine phosphate. ATP + Pyridoxine <=> ADP + Pyridoxine phosphate (R01909, EC 2.7.1.35). Catalysed by pyridoxine kinase: AOA12_10705.
* Glycine <=> L-Threonine. L-Threonine <=> Glycine + Acetaldehyde (R00751, EC 4.1.2.48). Catalysed by threonine aldolase: AOA12_10660.
* Acetate <=> Acetyl-CoA. ATP + Acetate + CoA <=> ADP + Acetyl-CoA + Orthophosphate (R00229, EC 6.2.1.13). Catalysed by acetate---CoA ligase (ADP-forming): AOA12_15280, AOA12_18220.
* Acetate <=> Acetyl adenylate. ATP + Acetate <=> Diphosphate + Acetyl adenylate (R00316, EC 6.2.1.1). Catalysed by acetyl-CoA synthetase: AOA12_05015, AOA12_05940.
* Acetyl adenylate <=> Acetyl-CoA. Acetyl adenylate + CoA <=> AMP + Acetyl-CoA (R00236, EC 6.2.1.1). Catalysed by acetyl-CoA synthetase: AOA12_05015, AOA12_05940.
* Acetaldehyde <=> Acetate. Acetaldehyde + NAD+ + H2O <=> Acetate + NADH + H+ (R00710, EC 1.2.1.3). Catalysed by aldehyde dehydrogenase (NAD+): AOA12_02350, AOA12_02640, AOA12_02665, AOA12_02755, AOA12_04605, AOA12_04695, AOA12_05030, AOA12_06565, AOA12_14900, AOA12_17685, AOA12_18125, AOA12_19235, AOA12_19430, AOA12_20670.
* Acetaldehyde <=> Acetate. Acetaldehyde + NADP+ + H2O <=> Acetate + NADPH + H+ (R00711, EC 1.2.1.-). Catalysed by aldehyde dehydrogenase: AOA12_21355.
* Acetyl phosphate <=> Acetate. Acetyl phosphate + H2O <=> Acetate + Orthophosphate (R00317, EC 3.6.1.7). Catalysed by acylphosphatase: AOA12_15920.
* Pyruvate <=> Acetyl-CoA. Pyruvate + CoA + NAD+ <=> Acetyl-CoA + CO2 + NADH + H+ (R00209, EC 1.2.1.104). Catalysed by pyruvate dehydrogenase E1 component: AOA12_11380; dihydrolipoyl dehydrogenase: AOA12_11250, AOA12_13345; pyruvate dehydrogenase E2 component (dihydrolipoyllysine-residue acetyltransferase): AOA12_00245, AOA12_11255, AOA12_18370.
* Pyruvate <=> (S)-Lactate. (S)-Lactate + NAD+ <=> Pyruvate + NADH + H+ (R00703, EC 1.1.1.27). Catalysed by L-lactate dehydrogenase: AOA12_19580.
* Pyruvate <=> L-Cysteine. L-Cysteine + H2O <=> Hydrogen sulfide + Pyruvate + Ammonia (R00782, EC 4.4.1.13). Catalysed by cysteine-S-conjugate beta-lyase: AOA12_00100, AOA12_12795.
* L-Cystine <=> Thiocysteine. L-Cystine + H2O <=> Pyruvate + Ammonia + Thiocysteine (R02408, EC 4.4.1.13). Catalysed by cysteine-S-conjugate beta-lyase: AOA12_00100, AOA12_12795.
* L-Cysteate <=> 3-Sulfopyruvate. L-Cysteate + 2-Oxoglutarate <=> 3-Sulfopyruvate + L-Glutamate (R02433, EC 2.6.1.1). Catalysed by aspartate aminotransferase: AOA12_16030.
* D-Alanine <=> D-Alanyl-D-alanine. ATP + 2 D-Alanine <=> ADP + Orthophosphate + D-Alanyl-D-alanine (R01150, EC 6.3.2.4). Catalysed by D-alanine-D-alanine ligase: AOA12_09395.
* Pyruvate <=> Mercaptopyruvate. Mercaptopyruvate + Thioredoxin <=> Hydrogen sulfide + Pyruvate + Thioredoxin disulfide (R03105, EC 2.8.1.2). Catalysed by thiosulfate/3-mercaptopyruvate sulfurtransferase: AOA12_04160, AOA12_17740.
* D-Cysteine <=> Pyruvate. D-Cysteine + H2O <=> Hydrogen sulfide + Ammonia + Pyruvate (R01874, EC 4.4.1.15). Catalysed by D-cysteine desulfhydrase: AOA12_04185.
* 3-Sulfinylpyruvate <=> 3-Sulfino-L-alanine. 3-Sulfino-L-alanine + 2-Oxoglutarate <=> 3-Sulfinylpyruvate + L-Glutamate (R02619, EC 2.6.1.1). Catalysed by aspartate aminotransferase: AOA12_16030.
* L-Cysteine + [Enzyme]-cysteine <=> [Enzyme]-S-sulfanylcysteine. [Enzyme]-cysteine + L-Cysteine <=> [Enzyme]-S-sulfanylcysteine + L-Alanine (R07460, EC 2.8.1.7). Catalysed by cysteine desulfurase: AOA12_08250, AOA12_10355.
* Taurine <=> Sulfoacetaldehyde. Taurine + 2-Oxoglutarate <=> Sulfoacetaldehyde + L-Glutamate (R01684, EC 2.6.1.55). Catalysed by taurine---2-oxoglutarate transaminase: AOA12_17285, AOA12_19320.
* Mercaptopyruvate <=> L-Cysteine. L-Cysteine + 2-Oxoglutarate <=> Mercaptopyruvate + Glutamate (R00896, EC 2.6.1.1). Catalysed by aspartate aminotransferase: AOA12_16030.
* Phosphoenolpyruvate <=> Pyruvate. Nucleoside triphosphate + Pyruvate <=> NDP + Phosphoenolpyruvate (R02320, EC 2.7.1.40). Catalysed by pyruvate kinase: AOA12_09885.
* 2-Oxoglutarate <=> Succinyl-CoA. 2-Oxoglutarate + CoA + NAD+ <=> Succinyl-CoA + CO2 + NADH + H+ (R08549, EC 1.2.1.105). Catalysed by dihydrolipoyl dehydrogenase: AOA12_11250, AOA12_13345; multifunctional 2-oxoglutarate metabolism enzyme: kgd.
* D-Glutamate <=> D-Glutamine. D-Glutamine + H2O <=> D-Glutamate + Ammonia (R01579, EC 3.5.1.2). Catalysed by glutaminase: AOA12_15430; phosphoribosylformylglycinamidine synthase subunit PurQ / glutaminase: AOA12_20660.
* (3S)-Citramalyl-CoA <=> (S)-2-Methylmalate. Succinyl-CoA + (S)-2-Methylmalate <=> Succinate + (3S)-Citramalyl-CoA (R03154, EC 2.8.3.22). Catalysed by itaconate CoA-transferase: AOA12_04790.
* Succinate semialdehyde <=> 2,4-Dihydroxyhept-2-enedioate. Succinate semialdehyde + Pyruvate <=> 2,4-Dihydroxyhept-2-enedioate (R01647, EC 4.1.2.52). Catalysed by 4-hydroxy-2-oxoheptanedioate aldolase: AOA12_16320, AOA12_20275.
* 2-Hydroxy-6-oxoocta-2,4,7-trienoate <=> 3-Vinylcatechol. 3-Vinylcatechol + Oxygen <=> 2-Hydroxy-6-oxoocta-2,4,7-trienoate (R05404, EC 1.13.11.2). Catalysed by catechol 2,3-dioxygenase: AOA12_06625.
* 2-Methylpropanoyl-CoA <=> 2-Methylprop-2-enoyl-CoA. 2-Methylpropanoyl-CoA + Acceptor <=> 2-Methylprop-2-enoyl-CoA + Reduced acceptor (R02661, EC 1.3.8.5, 1.3.8.7). Catalysed by acyl-CoA dehydrogenase: AOA12_17680, AOA12_17935, AOA12_19120, AOA12_21080; short-chain 2-methylacyl-CoA dehydrogenase: AOA12_01415.
* 2-Methylprop-2-enoyl-CoA <=> (S)-3-Hydroxyisobutyryl-CoA. 2-Methylprop-2-enoyl-CoA + H2O <=> (S)-3-Hydroxyisobutyryl-CoA (R04224, EC 4.2.1.17). Catalysed by enoyl-CoA hydratase: AOA12_02830, AOA12_17990, AOA12_19065; 3-hydroxyacyl-CoA dehydrogenase / enoyl-CoA hydratase / 3-hydroxybutyryl-CoA epimerase: AOA12_18075, AOA12_19025.
* (S)-3-Hydroxyisobutyrate <=> (S)-Methylmalonate semialdehyde. (S)-3-Hydroxyisobutyrate + NAD+ <=> (S)-Methylmalonate semialdehyde + NADH + H+ (R05066, EC 1.1.1.31). Catalysed by 3-hydroxyisobutyrate dehydrogenase: AOA12_08120, AOA12_17995, AOA12_19085.
* (S)-Methylmalonate semialdehyde <=> Propanoyl-CoA. (S)-Methylmalonate semialdehyde + CoA + NAD+ <=> Propanoyl-CoA + CO2 + NADH + H+ (R00935, EC 1.2.1.27). Catalysed by malonate-semialdehyde dehydrogenase (acetylating) / methylmalonate-semialdehyde dehydrogenase: AOA12_17280, AOA12_18010, AOA12_19070.
* (S)-Methylmalonate semialdehyde <=> Methylmalonate. (S)-Methylmalonate semialdehyde + NAD+ + H2O <=> Methylmalonate + NADH + H+ (R03869, EC 1.2.1.3). Catalysed by aldehyde dehydrogenase (NAD+): AOA12_02350, AOA12_02640, AOA12_02665, AOA12_02755, AOA12_04605, AOA12_04695, AOA12_05030, AOA12_06565, AOA12_14900, AOA12_17685, AOA12_18125, AOA12_19235, AOA12_19430, AOA12_20670.
* 2-Methylpropanoyl-CoA <=> [Dihydrolipoyllysine-residue (2-methylpropanoyl)transferase] S-(2-methylpropanoyl)dihydrolipoyllysine. 2-Methylpropanoyl-CoA + Enzyme N6-(dihydrolipoyl)lysine <=> CoA + [Dihydrolipoyllysine-residue (2-methylpropanoyl)transferase] S-(2-methylpropanoyl)dihydrolipoyllysine (R02662, EC 2.3.1.168). Catalysed by 2-oxoisovalerate dehydrogenase E2 component (dihydrolipoyl transacylase): AOA12_01870, AOA12_12610.
* D-Phenylalanine <=> Phenylpyruvate. D-Phenylalanine + H2O + Quinone <=> Phenylpyruvate + Ammonia + Hydroquinone (R01374, EC 1.4.5.1). Catalysed by D-amino-acid dehydrogenase: AOA12_01585.
* 2-Phenylacetamide <=> Phenylacetic acid. 2-Phenylacetamide + H2O <=> Phenylacetic acid + Ammonia (R02540, EC 3.5.1.4). Catalysed by amidase: AOA12_20845.
* Phenylacetic acid <=> Phenylacetaldehyde. Phenylacetaldehyde + NAD+ + H2O <=> Phenylacetic acid + NADH + H+ (R02536, EC 1.2.1.39). Catalysed by phenylacetaldehyde dehydrogenase: AOA12_00080, AOA12_04920, AOA12_05020.
* L-Phenylalanine <=> 2-Phenylacetamide. L-Phenylalanine + Oxygen <=> 2-Phenylacetamide + CO2 (R00698, EC 1.11.1.21). Catalysed by catalase-peroxidase: AOA12_15810.
* 4-Hydroxyphenylacetaldehyde <=> 4-Hydroxyphenylacetate. 4-Hydroxyphenylacetaldehyde + NAD+ + H2O <=> 4-Hydroxyphenylacetate + NADH + H+ (R02695, EC 1.2.1.39). Catalysed by phenylacetaldehyde dehydrogenase: AOA12_00080, AOA12_04920, AOA12_05020.
* Mandelonitrile <=> Prunasin. Prunasin + H2O <=> Mandelonitrile + D-Glucose (R02558, EC 3.2.1.21). Catalysed by beta-glucosidase: AOA12_20650.
* Prunasin <=> Amygdalin. Prunasin + D-Glucose <=> Amygdalin + H2O (R02985, EC 3.2.1.21). Catalysed by beta-glucosidase: AOA12_20650.
* Quercetin <=> Isoquercitrin. Isoquercitrin + H2O <=> Quercetin + beta-D-Glucose (R13065, EC 3.2.1.21). Catalysed by beta-glucosidase: AOA12_20650.
* Ferulate <=> Feruloyl-CoA. Ferulate + CoA + ATP <=> Feruloyl-CoA + Products of ATP breakdown (R05744, EC 6.2.1.34). Catalysed by trans-feruloyl-CoA synthase: AOA12_08990.
* 4-Coumaryl alcohol <=> p-Hydroxyphenyl lignin (R04007, EC 1.11.1.21). Catalysed by catalase-peroxidase: AOA12_15810.
* Coniferyl alcohol <=> Guaiacyl lignin (R02596, EC 1.11.1.21). Catalysed by catalase-peroxidase: AOA12_15810.
* Sinapyl alcohol <=> Syringyl lignin (R03919, EC 1.11.1.21). Catalysed by catalase-peroxidase: AOA12_15810.
* Itaconate <=> Itaconyl-CoA. ATP + Itaconate + CoA <=> ADP + Orthophosphate + Itaconyl-CoA (R02404, EC 6.2.1.5). Catalysed by succinyl-CoA synthetase alpha subunit: AOA12_04325; succinyl-CoA synthetase beta subunit: AOA12_04320.
* Itaconate <=> Itaconyl-CoA. Succinyl-CoA + Itaconate <=> Succinate + Itaconyl-CoA (R02407, EC 2.8.3.-). Catalysed by itaconate CoA-transferase: AOA12_04790.
* D-Fructose 6-phosphate <=> D-Fructose 1,6-bisphosphate. Diphosphate + D-Fructose 6-phosphate <=> Orthophosphate + D-Fructose 1,6-bisphosphate (R00764, EC 2.7.1.90). Catalysed by ATP-dependent phosphofructokinase / diphosphate-dependent phosphofructokinase: AOA12_14805.
* GTP <=> Guanosine 3'-diphosphate 5'-triphosphate. ATP + GTP <=> AMP + Guanosine 3'-diphosphate 5'-triphosphate (R00429, EC 2.7.6.5). Catalysed by GTP diphosphokinase / guanosine-3',5'-bis(diphosphate) 3'-diphosphatase: AOA12_09615.
* Guanosine 3'-diphosphate 5'-triphosphate <=> Guanosine 3',5'-bis(diphosphate). Guanosine 3'-diphosphate 5'-triphosphate + H2O <=> Guanosine 3',5'-bis(diphosphate) + Orthophosphate (R03409, EC 3.6.1.11, 3.6.1.40). Catalysed by exopolyphosphatase / guanosine-5'-triphosphate,3'-diphosphate pyrophosphatase: AOA12_03975.
* Guanosine 3',5'-bis(diphosphate) <=> GDP. Guanosine 3',5'-bis(diphosphate) + H2O <=> GDP + Diphosphate (R00336, EC 3.1.7.2). Catalysed by GTP diphosphokinase / guanosine-3',5'-bis(diphosphate) 3'-diphosphatase: AOA12_09615.
* GDP <=> GTP. GTP + Pyruvate <=> GDP + Phosphoenolpyruvate (R00430, EC 2.7.1.40). Catalysed by pyruvate kinase: AOA12_09885.
* Guanine <=> GMP. GMP + Diphosphate <=> Guanine + 5-Phospho-alpha-D-ribose 1-diphosphate (R01229, EC 2.4.2.8). Catalysed by hypoxanthine phosphoribosyltransferase: AOA12_19815.
* Xanthine <=> Xanthosine 5'-phosphate. Xanthosine 5'-phosphate + Diphosphate <=> Xanthine + 5-Phospho-alpha-D-ribose 1-diphosphate (R02142, EC 2.4.2.8). Catalysed by hypoxanthine phosphoribosyltransferase: AOA12_19815.
* Xanthosine 5'-phosphate <=> Xanthosine. Xanthosine 5'-phosphate + H2O <=> Xanthosine + Orthophosphate (R02719, EC 3.1.3.5). Catalysed by 5'-nucleotidase: AOA12_18720.
* Xanthosine <=> Xanthine. Xanthosine + Orthophosphate <=> Xanthine + alpha-D-Ribose 1-phosphate (R02297, EC 2.4.2.1). Catalysed by purine-nucleoside phosphorylase: AOA12_05335.
* dGTP <=> dGMP. dGTP + H2O <=> dGMP + Diphosphate (R01855, EC 3.6.1.-). Catalysed by XTP/dITP diphosphohydrolase: AOA12_08795.
* dGTP <=> Deoxyguanosine. dGTP + H2O <=> Deoxyguanosine + Triphosphate (R01856, EC 3.1.5.1). Catalysed by dGTPase: AOA12_11455.
* Deoxyguanosine <=> dGMP. dGMP + H2O <=> Deoxyguanosine + Orthophosphate (R01968, EC 3.1.3.5). Catalysed by 5'-nucleotidase: AOA12_18720.
* Deoxyguanosine <=> Guanine. Deoxyguanosine + Orthophosphate <=> Guanine + 2-Deoxy-D-ribose 1-phosphate (R01969, EC 2.4.2.1). Catalysed by purine-nucleoside phosphorylase: AOA12_05335.
* Dihydrofolate <=> Folate. Dihydrofolate + NAD+ <=> Folate + NADH + H+ (R02235, EC 1.5.1.3). Catalysed by dihydrofolate reductase: AOA12_14535.
* Folate <=> Tetrahydrofolate. Tetrahydrofolate + 2 NAD+ <=> Folate + 2 NADH + 2 H+ (R00937, EC 1.5.1.3). Catalysed by dihydrofolate reductase: AOA12_14535.
* Tetrahydrofolate <=> 10-Formyltetrahydrofolate. 10-Formyltetrahydrofolate + H2O <=> Formate + Tetrahydrofolate (R00944, EC 3.5.1.10). Catalysed by formyltetrahydrofolate deformylase: AOA12_18630.
* Folinic acid <=> 5,10-Methenyltetrahydrofolate. ATP + Folinic acid + H+ <=> ADP + Orthophosphate + 5,10-Methenyltetrahydrofolate (R02301, EC 6.3.3.2). Catalysed by 5-formyltetrahydrofolate cyclo-ligase: AOA12_07135.
* Tetrahydrofolate <=> 10-Formyltetrahydrofolate. L-Methionyl-tRNA + 10-Formyltetrahydrofolate <=> Tetrahydrofolate + N-Formylmethionyl-tRNA (R03940, EC 2.1.2.9). Catalysed by methionyl-tRNA formyltransferase: AOA12_09810.
* Tetrahydrofolate <=> 5,10-Methenyltetrahydrofolate. 5'-Phosphoribosylglycinamide + 5,10-Methenyltetrahydrofolate + H2O <=> 5'-Phosphoribosyl-N-formylglycinamide + Tetrahydrofolate (R04326, EC 2.1.2.2). Catalysed by phosphoribosylglycinamide formyltransferase 1: AOA12_04375.
* Folate <=> Tetrahydrofolate. Tetrahydrofolate + 2 NADP+ <=> Folate + 2 NADPH + 2 H+ (R00940, EC 1.5.1.3). Catalysed by dihydrofolate reductase: AOA12_14535.
* Dihydrofolate <=> Folate. Dihydrofolate + NADP+ <=> Folate + NADPH + H+ (R02236, EC 1.5.1.3). Catalysed by dihydrofolate reductase: AOA12_14535.
* L-Methionine <=> Methanethiol. O-Acetyl-L-homoserine + Methanethiol <=> L-Methionine + Acetate (R00651, EC 2.5.1.49). Catalysed by O-acetylhomoserine (thiol)-lyase: AOA12_15555, AOA12_17755.
* Thiosulfate <=> Sulfite. Thiosulfate + Cyanide ion <=> Sulfite + Thiocyanate (R01931, EC 2.8.1.1). Catalysed by thiosulfate/3-mercaptopyruvate sulfurtransferase: AOA12_04160, AOA12_17740; thiosulfate sulfurtransferase: AOA12_20430.
* Adenylyl sulfate <=> P1,P4-Bis(5'-adenosyl)tetraphosphate. Adenylyl sulfate + ATP <=> Sulfate + P1,P4-Bis(5'-adenosyl)tetraphosphate (R01618, EC 2.7.7.53). Catalysed by ATP adenylyltransferase: AOA12_10715.
* Adenosine <=> Adenine. Adenosine + Orthophosphate <=> Adenine + alpha-D-Ribose 1-phosphate (R01561, EC 2.4.2.1). Catalysed by purine-nucleoside phosphorylase: AOA12_05335.
* AMP <=> Adenine. AMP + Diphosphate <=> Adenine + 5-Phospho-alpha-D-ribose 1-diphosphate (R00190, EC 2.4.2.7). Catalysed by adenine phosphoribosyltransferase: AOA12_20895.
* P1,P4-Bis(5'-adenosyl)tetraphosphate <=> ADP. ADP + ATP <=> Orthophosphate + P1,P4-Bis(5'-adenosyl)tetraphosphate (R00126, EC 2.7.7.53). Catalysed by ATP adenylyltransferase: AOA12_10715.
* 3',5'-Cyclic AMP <=> AMP. 3',5'-Cyclic AMP + H2O <=> AMP (R00191, EC 3.1.4.53). Catalysed by 3',5'-cyclic-AMP phosphodiesterase: AOA12_14785, AOA12_20455.
* dATP <=> dADP. dATP + Pyruvate <=> dADP + Phosphoenolpyruvate (R01138, EC 2.7.1.40). Catalysed by pyruvate kinase: AOA12_09885.
* dADP <=> dAMP. ATP + dAMP <=> ADP + dADP (R01547, EC 2.7.4.3). Catalysed by adenylate kinase: AOA12_03460.
* dAMP <=> Deoxyadenosine. dAMP + H2O <=> Deoxyadenosine + Orthophosphate (R02088, EC 3.1.3.5). Catalysed by 5'-nucleotidase: AOA12_18720.
* Deoxyadenosine <=> Deoxyinosine. Deoxyadenosine + H2O <=> Deoxyinosine + Ammonia (R02556, EC 3.5.4.4). Catalysed by adenosine deaminase: AOA12_05250.
* Deoxyadenosine <=> Adenine. Deoxyadenosine + Orthophosphate <=> Adenine + 2-Deoxy-D-ribose 1-phosphate (R02557, EC 2.4.2.1). Catalysed by purine-nucleoside phosphorylase: AOA12_05335.
* Dimethyl sulfone <=> Methanesulfonic acid. Dimethyl sulfone + 2 Reduced FMN + 2 Oxygen <=> Methanesulfonic acid + Formaldehyde + 2 FMN + 2 H2O (R10203, EC 1.14.14.35). Catalysed by dimethylsulfone monooxygenase: AOA12_00945.
* Methanesulfonic acid <=> Sulfite. Methanesulfonic acid + Reduced FMN + Oxygen <=> FMN + Sulfite + H2O + Formaldehyde (R10206, EC 1.14.14.34, 1.14.14.5). Catalysed by FMN reductase: AOA12_07260; alkanesulfonate monooxygenase: AOA12_15025.
* 1-(5'-Phosphoribosyl)-5-amino-4-imidazolecarboxamide <=> 5-Amino-4-imidazolecarboxyamide. 1-(5'-Phosphoribosyl)-5-amino-4-imidazolecarboxamide + Diphosphate <=> 5-Amino-4-imidazolecarboxyamide + 5-Phospho-alpha-D-ribose 1-diphosphate (R04378, EC 2.4.2.7). Catalysed by adenine phosphoribosyltransferase: AOA12_20895.
* Hypoxanthine <=> Deoxyinosine. Deoxyinosine + Orthophosphate <=> Hypoxanthine + 2-Deoxy-D-ribose 1-phosphate (R02748, EC 2.4.2.1). Catalysed by purine-nucleoside phosphorylase: AOA12_05335.
* IMP <=> Hypoxanthine. IMP + Diphosphate <=> Hypoxanthine + 5-Phospho-alpha-D-ribose 1-diphosphate (R01132, EC 2.4.2.8). Catalysed by hypoxanthine phosphoribosyltransferase: AOA12_19815.
* IMP <=> GMP. IMP + Ammonia + NADP+ <=> GMP + NADPH + H+ (R01134, EC 1.7.1.7). Catalysed by GMP reductase: AOA12_15625.
* Dimethylallyl diphosphate <=> tRNA containing 6-isopentenyladenosine. Dimethylallyl diphosphate + tRNA adenine <=> Diphosphate + tRNA containing 6-isopentenyladenosine (R01122, EC 2.5.1.75). Catalysed by tRNA dimethylallyltransferase: AOA12_14455.
* 3-Methyl-2-oxobutanoic acid <=> L-Valine. L-Valine + Pyruvate <=> 3-Methyl-2-oxobutanoic acid + L-Alanine (R01215, EC 2.6.1.66). Catalysed by alanine-synthesizing transaminase: AOA12_15710.
* 3-Methyl-2-oxobutanoic acid <=> [Dihydrolipoyllysine-residue (2-methylpropanoyl)transferase] S-(2-methylpropanoyl)dihydrolipoyllysine. 3-Methyl-2-oxobutanoic acid + Enzyme N6-(lipoyl)lysine <=> [Dihydrolipoyllysine-residue (2-methylpropanoyl)transferase] S-(2-methylpropanoyl)dihydrolipoyllysine + CO2 (R01701, EC 1.2.4.4). Catalysed by 2-oxoisovalerate dehydrogenase E1 component subunit alpha: AOA12_01860, AOA12_12620; 2-oxoisovalerate dehydrogenase E1 component subunit beta: AOA12_01865, AOA12_12615; 2-oxoisovalerate dehydrogenase E1 component: AOA12_18375.
* 2-Oxobutanoate <=> 2-(alpha-Hydroxypropyl)thiamine diphosphate. 2-Oxobutanoate + Thiamin diphosphate <=> 2-(alpha-Hydroxypropyl)thiamine diphosphate + CO2 (R10996, EC 1.2.4.4). Catalysed by 2-oxoisovalerate dehydrogenase E1 component subunit alpha: AOA12_01860, AOA12_12620; 2-oxoisovalerate dehydrogenase E1 component subunit beta: AOA12_01865, AOA12_12615; 2-oxoisovalerate dehydrogenase E1 component: AOA12_18375.
